SRR9219846.asm1 (Gibbons-Lab/2021_microbiome_course_data): Transport of unknown mechanism
Organism: an organism or community that the file does not name
5 reactions and 1 gene.
The model file names no subsystems; reactions are grouped by the subsystem or pathway that their identifiers have in BiGG, VMH, KEGG or MetaCyc, so a group may be only a fragment of its pathway.

1. Acetamide transport, extracellular
   Acetamide [extracellular space] → Acetamide [cytosol]

2. Release of biotin across the basolatral membrane
   Biotin [cytosol] ⇌ Biotin [extracellular space]

3. IBTOLt
   Isobutanol [cytosol] → Isobutanol [extracellular space]

4. M4POt
   4-methylphenol [cytosol] → 4-methylphenol [extracellular space]

5. Inorganic phosphate exchange, diffusion
   Phosphate [cytosol] → Phosphate [extracellular space]
   Genes: k141_121_2